Path2Models BMID000000141760: Bisphenol degradation
Organism: Escherichia coli (strain ATCC 8739 / DSM 1576 / Crooks)
1 reaction and 1 gene.
The model assigns no subsystems; reactions are grouped by the KEGG pathway of their KEGG reaction, so a group may be only a fragment of its pathway. Arrows are two-way because the pipeline did not curate directions.

1. R09105 (MNXR18600_i), EC 3.1.1.-
   H(+) + 4-hydroxybenzoate + hydroquinone <-> 4-Hydroxyphenyl-4-hydroxybenzoate + H2O  (intracellular)
   Genes: EcolC_3140